Organism: Homo sapiens
Category: Metabolic

Description
A triglyceride (TG, triacylglycerol, TAG, or triacylglyceride) is an ester derived from glycerol and three fatty acids. Triglycerides are the main constituents of body fat in humans and other animals, as well as vegetable fat. They are also present in the blood to enable the bidirectional transference of adipose fat and blood glucose from the liver, and are a major component of human skin oils. (Wikipedia) De novo biosynthesis of triglycerides is also known as the phosphatidic acid pathway, and it is mainly associated with the liver and adipose tissue. All membrane-localized enzymes are coloured dark green in the image. First, dihydroxyacetone phosphate (or glycerone phosphate) from glycolysis is used by the cytosolic enzyme glycerol-3-phosphate dehydrogenase [NAD(+)] to synthesize sn-glycerol 3-phosphate. Second, the mitochondrial outer membrane enzyme glycerol-3-phosphate acyltransferase esterifies an acyl-group to the sn-1 position of sn-glycerol 3-phosphate to form 1-acyl-sn-glycerol 3-phosphate (lysophosphatidic acid or LPA). The next three steps are localized to the endoplasmic reticulum membrane. The enzyme 1-acyl-sn-glycerol-3-phosphate acyltransferase converts LPA into phosphatidic acid (1,2-diacyl-sn-glycerol 3-phosphate) by esterifying an acyl-group to the sn-2 position of the glycerol backbone. Next, magnesium-dependent phosphatidate phosphatase catalyzes the conversion of phosphatidic acid into diacylglycerol. Last, the enzyme diacylglycerol O-acyltransferase synthesizes triacylglycerol from diacylglycerol and a fatty acyl-CoA.

Reactions
1. NADH + Dihydroxyacetone phosphate + Hydrogen Ion => NAD + Glycerol 3-phosphate; catalysed by Glycerol-3-phosphate dehydrogenase [NAD(+)], cytoplasmic (GPD1)
2. Isotetracosanoyl-CoA + Glycerol 3-phosphate => Coenzyme A + LPA(i-24:0/0:0); catalysed by Glycerol-3-phosphate acyltransferase 1, mitochondrial (GPAM)
3. Anteisotridecanoyl-CoA + LPA(i-24:0/0:0) => Coenzyme A + PA(i-24:0/a-13:0); catalysed by 1-acyl-sn-glycerol-3-phosphate acyltransferase alpha (AGPAT1)
4. Water + PA(i-24:0/a-13:0) => DG(i-24:0/a-13:0/0:0) + Phosphate; catalysed by Phosphatidate phosphatase LPIN1 (LPIN1)
5. DG(i-24:0/a-13:0/0:0) + Isopentadecanoyl-CoA => Coenzyme A + TG(i-24:0/a-13:0/i-15:0); catalysed by Diacylglycerol O-acyltransferase 1 (DGAT1)

Linked pathways
Glycolysis via Dihydroxyacetone phosphate

Proteins
Glycerol-3-phosphate acyltransferase 1, mitochondrial (GPAM, Q9HCL2); Glycerol-3-phosphate dehydrogenase [NAD(+)], cytoplasmic (GPD1, P21695); 1-acyl-sn-glycerol-3-phosphate acyltransferase alpha (AGPAT1, Q99943); Diacylglycerol O-acyltransferase 1 (DGAT1, O75907); Phosphatidate phosphatase LPIN1 (LPIN1, Q14693)

Metabolites
Anteisotridecanoyl-CoA; Coenzyme A; DG(i-24:0/a-13:0/0:0); Dihydroxyacetone phosphate; Glycerol 3-phosphate; Hydrogen Ion; Isopentadecanoyl-CoA; Isotetracosanoyl-CoA; LPA(i-24:0/0:0); NAD; NADH; PA(i-24:0/a-13:0); Phosphate; TG(i-24:0/a-13:0/i-15:0); Water

References
PMID 18238778, PMID 21873652, PMID 16214399, PMID 8944226, PMID 24549054, PMID 7772607, PMID 14702039, PMID 17974005

Pathway: De Novo Triacylglycerol Biosynthesis TG(i-24:0/a-13:0/i-15:0) (SMP0042848, PW043752)